One subsystem of nies144 (asaldivar93/haematococcus_lacustris), a genome-scale metabolic model of an organism or community that the file does not name: 6 reactions and 2 genes.

1. sulfite oxidase, EC 1.8.3.1
   H2O + HSO3 + O2 => H+ + Hydrogen peroxide + Sulfate  (cytoplasm)
   Genes: GFH12812.1

2. sulfite oxidase, mitochondria, EC 1.8.3.1
   H2O + HSO3 + O2 => H+ + Hydrogen peroxide + Sulfate  (mitochondrion)
   Genes: GFH12812.1

3. sulfite reductase (ferredoxin)
   6 Reduced ferredoxin + 6 H+ + HSO3 => 6 Oxidized ferredoxin + 3 H2O + Hydrogen sulfide  (chloroplast)
   Genes: GFH30152.1

4. Thiosulfate formation, spontaneous
   HSO3 + Sulfur <=> H+ + Thiosulfate  (extracellular)

5. aryl-sulfate sulfohydrolase
   Aryl sulfate + H2O => 2 H+ + Phenol + Sulfate  (cytoplasm)

6. 3'-Phosphoadenylylsulfate:phenol sulfotransferase
   3'-Phosphoadenylyl sulfate + Phenol <=> Aryl sulfate + Adenosine 3',5'-bisphosphate  (cytoplasm)

Genes: GFH12812.1, GFH30152.1

Subsystem: G_Sulfur metabolism